AAA278I18_SEED_model (celawson87/reverseEcology): Vitamin B6 metabolism
Organism: an organism or community that the file does not name
7 reactions and 5 genes.
The model file names no subsystems; reactions are grouped by the subsystem or pathway that their identifiers have in BiGG, VMH, KEGG or MetaCyc, so a group may be only a fragment of its pathway.

1. O-Phospho-4-hydroxy-L-threonine phospho-lyase (adding water) (rxn03446_c0), EC 4.2.3.1
   H2O + 4-(Phosphonooxy)-threonine → 4-Hydroxy-L-threonine + H+ + Phosphate  (cytosol_0)
   Genes: kb|g.261710.CDS.208

2. Pyridoxamine-5'-phosphate:oxygen oxidoreductase (deaminating) (rxn00208_c0), EC 1.4.3.5
   H2O + Pyridoxamine phosphate + O2 → Pyridoxal phosphate + NH3 + H2O2  (cytosol_0)
   Genes: kb|g.261710.CDS.667

3. rxn05144 (rxn05144_c0)
   D-Ribulose5-phosphate + Glyceraldehyde3-phosphate + L-Glutamine → 2 H+ + Pyridoxal phosphate + Phosphate + 3 H2O + L-Glutamate  (cytosol_0)
   Genes: kb|g.261710.CDS.85

4. O-Phospho-4-hydroxy-L-threonine:2-oxoglutarate aminotransferase (rxn03445_c0), EC 2.6.1.52
   4-(Phosphonooxy)-threonine + 2-Oxoglutarate ⇌ 2-Oxo-3-hydroxy-4-phosphobutanoate + L-Glutamate  (cytosol_0)
   Genes: kb|g.261710.CDS.666

5. D-erythrose 4-phosphate:NAD+ oxidoreductase (rxn01331_c0), EC 1.2.1.72
   D-Erythrose4-phosphate + H2O + NAD → 2 H+ + NADH + 4-Phosphoerythronate  (cytosol_0)
   Genes: kb|g.261710.CDS.802

6. Pyridoxine 5-phosphate:oxygen oxidoreductase (deaminating) (rxn00209_c0), EC 1.4.3.5
   O2 + Pyridoxine phosphate → Pyridoxal phosphate + H2O2  (cytosol_0)
   Genes: kb|g.261710.CDS.667

7. rxn05116 (rxn05116_c0)
   H+ + 2-Amino-3-oxo-4-phosphonooxybutyrate → CO2 + 3-Amino-2-oxopropyl phosphate  (cytosol_0)
   Genes: unknown gene

Genes: kb|g.261710.CDS.208, kb|g.261710.CDS.667, kb|g.261710.CDS.85, kb|g.261710.CDS.802, kb|g.261710.CDS.666